Tyrosine metabolism in an organism or community that the file does not name
Subsystem of BPE_RA2 (Devlin-Moyer/macaw), a genome-scale metabolic model of an organism or community that the file does not name. It holds 14 reactions and 17 genes.

- H2O + Oxygen + Tyramine → Ammonia + Hydrogen peroxide + 4-Hydroxyphenylacetaldehyde in the system. Tyramine:oxygen oxidoreductase(deaminating)(flavin-containing) (EC 1.4.3.4, 1.4.3.21, 1.4.9.2), encoded by BP2602.
- Oxygen + Homogentisate ⇌ 4-Maleylacetoacetate in the system. Homogentisate:oxygen 1,2-oxidoreductase (decyclizing) (EC 1.13.11.5), encoded by BP3134.
- H2O + Oxygen + L-Noradrenaline ⇌ Ammonia + Hydrogen peroxide + 3,4-Dihydroxymandelaldehyde in the system. 4-[(1R)-2-Amino-1-hydroxyethyl]-1,2-benzenediol:oxygen oxidoreductase(deaminating)(flavin-containing) (EC 1.4.3.4), encoded by BP2602.
- H2O + Oxygen + L-Adrenaline ⇌ Hydrogen peroxide + Methylamine + 3,4-Dihydroxymandelaldehyde in the system. 4-[(1R)-1-Hydroxy-2-(methylamino)ethyl]-1,2-benzenediol:oxygen oxidoreductase(deaminating)(flavin-containing) (EC 1.4.3.4), encoded by BP2602.
- H2O + Oxygen + L-Metanephrine ⇌ Hydrogen peroxide + Methylamine + 3-Methoxy-4-hydroxyphenylglycolaldehyde in the system. L-Metanephrine:oxygen oxidoreductase (deaminating) (flavin-containing) (EC 1.4.3.4), encoded by BP2602.
- H2O + Oxygen + L-Normetanephrine ⇌ Ammonia + Hydrogen peroxide + 3-Methoxy-4-hydroxyphenylglycolaldehyde in the system. L-Normetanephrine:oxygen oxidoreductase (deaminating) (copper-containing) (EC 1.4.3.4), encoded by BP2602.
- NAD+ + 3,4-Dihydroxyphenylethyleneglycol ⇌ NADH + H+ + 3,4-Dihydroxymandelaldehyde in the system. 3,4-dihydroxyphenylethyleneglycol:NAD+ oxidoreductase (EC 1.1.1.1), encoded by BP3751 or BP2864 or BP0777 or BP3708 or BP2601 or BP2820.
- Maleylpyruvate ⇌ 3-Fumarylpyruvate in the system. 3-Maleylpyruvate cis-trans-isomerase (EC 5.2.1.2, 5.2.1.4), encoded by BP1238.
- H2O + 3-Fumarylpyruvate ⇌ Pyruvate + Fumarate in the system. 3-fumarylpyruvate fumarylhydrolase (EC 3.7.1.5, 3.7.1.20), encoded by BP0925 or BP2532.
- Pyruvate + Succinate semialdehyde ⇌ 2,4-Dihydroxyhept-2-enedioate in the system. 2,4-dihydroxyhept-2-enedioate succinate-semialdehyde-lyase (pyruvate-forming) (EC 4.1.2.52), encoded by BP2774.
- Fumarate + Acetoacetate ⇌ H2O + 4-Fumarylacetoacetate in the system. 4-fumarylacetoacetate fumarylhydrolase (EC 3.7.1.2), encoded by BP3135.
- H2O + Oxygen + Dopamine ⇌ Ammonia + Hydrogen peroxide + 3,4-Dihydroxyphenylacetaldehyde in the system. 4-(2-Aminoethyl)-1,2-benzenediol:oxygen oxidoreductase(deaminating)(flavin-containing) (EC 1.4.3.4, 1.4.3.21, 1.4.9.2), encoded by BP2602.
- H2O + NAD+ + 2-Hydroxy-5-carboxymethylmuconate semialdehyde ⇌ NADH + H+ + 5-Carboxymethyl-2-hydroxymuconate in the system. 5-carboxymethyl-2-hydroxymuconic-semialdehyde:NAD+ oxidoreductase (EC 1.1.1.312, 1.2.1.60), encoded by BP0465 or BP0207 or BP0360 or BP0919.
- H2O + Oxygen + 3-Methoxytyramine ⇌ Ammonia + Hydrogen peroxide + 3-Methoxy-4-hydroxyphenylacetaldehyde in the system. 3-Methoxytyramine:oxygen oxidoreductase (deaminating) (copper-containing) (EC 1.4.3.4), encoded by BP2602.

Genes: BP0925, BP2532, BP3135, BP2774, BP2602, BP3134, BP1238, BP0465, BP0207, BP0360, BP0919, BP3751, BP2864, BP0777, BP3708, BP2601, BP2820